One subsystem of Leptolyngbya_sp.O-77 (paromita98/RECONSTRUCTION-OF-GENOME-SCALE-METABOLIC-MODEL), a genome-scale metabolic model of an organism or community that the file does not name: 15 reactions and 23 genes.

reaction | equation | compartment | EC | gene rule | PMID
ATP phosphohydrolase (protein-secreting) | H2O + ATP → Phosphate + H+ + ADP | cytosol | 7.1.2.2, 3.6.3.14 | (NZ_AP017367_1_5063476_5064858 and NZ_AP017367_1_907100_905592) or NZ_AP017367_1_1073105_1074094 or NZ_AP017367_1_1174299_1172830 or NZ_AP017367_1_1178841_1177345 or NZ_AP017367_1_1433196_1434686 or NZ_AP017367_1_1981492_1980431 or NZ_AP017367_1_2664448_2663288 or NZ_AP017367_1_2680396_2678909 or NZ_AP017367_1_3693095_3691974 or NZ_AP017367_1_3827030_3827737 or NZ_AP017367_1_3910563_3909442 or NZ_AP017367_1_3961267_3962331 or NZ_AP017367_1_4199965_4201479 or NZ_AP017367_1_4258510_4260165 or NZ_AP017367_1_4312678_4314432 or NZ_AP017367_1_4702316_4701537 or NZ_AP017367_1_4787040_4785319 or NZ_AP017367_1_570918_569443 or NZ_AP017367_1_734345_735595 or NZ_AP017367_1_80638_82239 | -
ATP:2'-deoxy-5-hydroxymethylcytidine-5'-diphosphate phosphotransferase | ATP + 2'-Deoxy-5-hydroxymethylcytidine-5'-diphosphate ⇌ ADP + 2'-Deoxy-5-hydroxymethylcytidine-5'-triphosphate | cytosol | 2.7.4.6 | NZ_AP017367_1_3969967_3969521 | -
ATP:UDP phosphotransferase | ATP + UDP ⇌ ADP + UTP | cytosol | 2.7.4.6 | NZ_AP017367_1_3969967_3969521 | -
ATP:GDP phosphotransferase | ATP + GDP ⇌ ADP + GTP | cytosol | 2.7.4.6 | NZ_AP017367_1_3969967_3969521 | -
ATP:nucleoside-diphosphate phosphotransferase | ATP + NDP ⇌ ADP + NTP | cytosol | 2.7.4.6 | NZ_AP017367_1_3969967_3969521 | -
ATP:CDP phosphotransferase | ATP + CDP ⇌ ADP + CTP | cytosol | 2.7.4.6 | NZ_AP017367_1_3969967_3969521 | -
ATP:IDP phosphotransferase | ATP + IDP ⇌ ADP + ITP | cytosol | 2.7.4.6 | NZ_AP017367_1_3969967_3969521 | -
ATP:dADP phosphotransferase | ATP + dADP ⇌ ADP + dATP | cytosol | 2.7.4.6 | NZ_AP017367_1_3969967_3969521 | -
ATP:dGDP phosphotransferase | ATP + dGDP ⇌ ADP + dGTP | cytosol | 2.7.4.6 | NZ_AP017367_1_3969967_3969521 | -
ATP:dTMP phosphotransferase | H+ + ATP + dTMP ⇌ ADP + dTDP | cytosol | 2.7.4.12, 2.7.4.13, 2.7.4.9 | NZ_AP017367_1_853229_852627 | -
ATP:dTDP phosphotransferase | ATP + dTDP ⇌ ADP + TTP | cytosol | 2.7.4.6 | NZ_AP017367_1_3969967_3969521 | -
ATP:dUMP phosphotransferase | H+ + ATP + dUMP ⇌ ADP + dUDP | cytosol | 2.7.4.12, 2.7.4.13, 2.7.4.9 | NZ_AP017367_1_853229_852627 | -
ATP:dUDP phosphotransferase | ATP + dUDP ⇌ ADP + dUTP | cytosol | 2.7.4.6 | NZ_AP017367_1_3969967_3969521 | -
ATP:dCDP phosphotransferase | ATP + dCDP ⇌ ADP + dCTP | cytosol | 2.7.4.6 | NZ_AP017367_1_3969967_3969521 | -
ATP:dIDP phosphotransferase | ATP + dIDP ⇌ ADP + dITP | cytosol | 2.7.4.6 | NZ_AP017367_1_3969967_3969521 | -

Genes: NZ_AP017367_1_5063476_5064858, NZ_AP017367_1_907100_905592, NZ_AP017367_1_1073105_1074094, NZ_AP017367_1_1174299_1172830, NZ_AP017367_1_1178841_1177345, NZ_AP017367_1_1433196_1434686, NZ_AP017367_1_1981492_1980431, NZ_AP017367_1_2664448_2663288, NZ_AP017367_1_2680396_2678909, NZ_AP017367_1_3693095_3691974, NZ_AP017367_1_3827030_3827737, NZ_AP017367_1_3910563_3909442, NZ_AP017367_1_3961267_3962331, NZ_AP017367_1_4199965_4201479, NZ_AP017367_1_4258510_4260165, NZ_AP017367_1_4312678_4314432, NZ_AP017367_1_4702316_4701537, NZ_AP017367_1_4787040_4785319, NZ_AP017367_1_570918_569443, NZ_AP017367_1_734345_735595, NZ_AP017367_1_80638_82239, NZ_AP017367_1_3969967_3969521, NZ_AP017367_1_853229_852627

Subsystem: pyrimidine deoxyribonucleotides de novo biosynthesis IV